Nitrogen metabolism in Zymomonas mobilis
Subsystem of Zymomonas_mobilis_subsp__mobilis_ATCC_10988_SEED_model (Waschina/gapseqEval), a genome-scale metabolic model of Zymomonas mobilis. It holds 5 reactions.
The model file names no subsystems; reactions are grouped by the subsystem or pathway that their identifiers have in BiGG, VMH, KEGG or MetaCyc, so a group may be only a fragment of its pathway.

1. Nitrite reductase NADPH, EC 1.7.1.4
   NH3 + 3 NADP + 2 H2O -> 5 H+ + 3 NADPH + Nitrite  (cytosol_0)
   Genes: unknown gene

2. Ammonia:ferredoxin oxidoreductase, EC 1.7.7.1
   8 H+ + 6 Reducedferredoxin + Nitrite -> 2 H2O + NH3 + 6 Oxidizedferredoxin  (cytosol_0)
   Genes: unknown gene

3. reduced ferredoxin:dinitrogen oxidoreductase (ATP-hydrolysing), EC 1.18.6.1
   H2 + 6 H+ + 16 Phosphate + 8 Oxidizedferredoxin + 16 ADP + 2 NH3 -> 8 Reducedferredoxin + N2 + 16 ATP + 16 H2O  (cytosol_0)
   Genes: unknown gene

4. ammonia:ferricytochrome-c oxidoreductase, EC 1.7.2.2
   6 Cytochrome c3+ + 2 H2O + NH3 -> 8 H+ + 6 Cytochrome c2+ + Nitrite  (cytosol_0)
   Genes: unknown gene

5. ammonium-hydroxide:NADP+ oxidoreductase, EC 1.6.6.-, 1.7.1.15, 1.7.1.4
   NH3 + 2 H2O + 3 NAD -> 5 H+ + Nitrite + 3 NADH  (cytosol_0)
   Genes: unknown gene